KBase model GCF_000014205.1: Pantothenate and CoA biosynthesis
Organism: Streptococcus sanguinis SK36
11 reactions and 8 genes.
The model file names no subsystems; reactions are grouped by the subsystem or pathway that their identifiers have in BiGG, VMH, KEGG or MetaCyc, so a group may be only a fragment of its pathway.

- CoA + apo-ACP <-> Adenosine 3-5-bisphosphate + ACP in the cytosol. CoA:apo-[acyl-carrier-protein] pantetheinephosphotransferase (EC 2.7.8.-, 2.7.8.7), encoded by SSA_0547.
- ATP + PAN <-> ADP + H+ + 4-phosphopantothenate in the cytosol. ATP:pantothenate 4'-phosphotransferase (EC 2.7.1.33), encoded by SSA_1033.
- CTP + L-Cysteine + 4-phosphopantothenate -> PPi + CMP + 2 H+ + (R)-4'-Phosphopantothenoyl-L-cysteine in the cytosol. (R)-4'-Phosphopantothenate:L-cysteine ligase (EC 6.3.2.5), encoded by SSA_1201.
- H+ + (R)-4'-Phosphopantothenoyl-L-cysteine -> CO2 + Phosphopantetheine in the cytosol. N-[(R)-4'-Phosphopantothenoyl]-L-cysteine carboxy-lyase (EC 4.1.1.36), encoded by SSA_1202 and SSA_1201.
- ATP + Phosphopantetheine <-> PPi + Dephospho-CoA in the cytosol. ATP:pantetheine-4'-phosphate adenylyltransferase (EC 2.7.7.3), encoded by SSA_0625.
- ATP + Dephospho-CoA -> ADP + CoA + H+ in the cytosol. ATP:dephospho-CoA 3'-phosphotransferase (EC 2.7.1.24), encoded by SSA_1606.
- ATP + L-Cysteine + 4-phosphopantothenate -> PPi + AMP + 2 H+ + (R)-4'-Phosphopantothenoyl-L-cysteine in the cytosol. (R)-4'-Phosphopantothenate:L-cysteine ligase (EC 6.3.2.5, 6.3.2.51), encoded by SSA_1201.
- NADP + Pantoate <-> NADPH + H+ + 2-Dehydropantoate in the cytosol. (R)-Pantoate:NADP+ 2-oxidoreductase (EC 1.1.1.169), encoded by SSA_1968.
- NADPH + H+ + ALCTT <-> NADP + 2,3-Dihydroxy-isovalerate in the cytosol. 2,3-Dihydroxy-3-methylbutanoate:NADP+ oxidoreductase (isomerizing) (EC 1.1.1.86), encoded by SSA_1968.
- 2,3-Dihydroxy-isovalerate -> H2O + 3-Methyl-2-oxobutanoate in the cytosol. 2,3-Dihydroxy-3-methylbutanoate hydro-lyase (EC 4.2.1.9), encoded by SSA_2286.
- H2O + 3-Methyl-2-oxobutanoate + 5-10-Methylenetetrahydrofolate -> Tetrahydrofolate + 2-Dehydropantoate in the cytosol. 5,10-Methylenetetrahydrofolate:3-methyl-2-oxobutanoate hydroxymethyltransferase (EC 2.1.2.11), no gene assigned.

Genes: SSA_1201, SSA_2286, SSA_1606, SSA_0625, SSA_0547, SSA_1033, SSA_1968, SSA_1202